1_base (AuReMe/MeneVal): D-sorbitol degradation I
Organism: an organism or community that the file does not name
3 reactions and 6 genes.

- D-sorbitol + NAD+ <=> keto-D-fructose + NADH + H+ in the cytosol. D-sorbitol 2-dehydrogenase, encoded by (c3067) or (c2178) or (c2181).
- keto-D-fructose => β-D-fructofuranose in the cytosol. RXN-14515, no gene assigned.
- β-D-fructofuranose + ATP => H+ + β-D-fructofuranose 6-phosphate + ADP in the cytosol. ATP:D-fructose 6-phosphotransferase, encoded by (c0503) or (c4014 and c4021) or (c4014) or (c4021).